R_intestinalis_L182 (cumbof/muODE): glutathione-glutaredoxin redox reactions
Organism: an organism or community that the file does not name
3 reactions.

1. Glutathione:protein-disulfide oxidoreductase, EC 1.8.4.2
   2 GSH + Insulin <-> Oxidized glutathione + Insulin dithiol  (cytosol)

2. Glutathione:protein-disulfide oxidoreductase, EC 1.8.4.2
   Oxidized glutathione + Protein dithiol <-> 2 GSH + Protein disulfide  (cytosol)
   KEGG R03915; MetaNetX MNXR100445

3. glutaredoxin reductase, EC 1.8.4.2
   2 GSH + glutaredoxin (oxidized) <-> Oxidized glutathione + glutaredoxin (reduced)  (cytosol)